Oxidoreduction of electron transfer metabolites in an organism or community that the file does not name
Subsystem of SRR9221974.asm1 (Gibbons-Lab/2021_microbiome_course_data), a genome-scale metabolic model of an organism or community that the file does not name. It holds 4 reactions and 6 genes.
The model file names no subsystems; reactions are grouped by the subsystem or pathway that their identifiers have in BiGG, VMH, KEGG or MetaCyc, so a group may be only a fragment of its pathway.

1. CO2FO
   Carbon monoxide + Oxidized ferredoxin + H2O → CO2 + Reduced ferredoxin + 2 H+  (cytosol)
   Genes: k79_77_24

2. FNRR3
   Oxidized ferredoxin + Hydrogen → Reduced ferredoxin + 2 H+  (cytosol)
   Genes: k79_83_102 or k79_99_16

3. NADH dehydrogenase (ubiquinone-8 & 3.5 protons), EC 1.6.5.3
   4.5 H+ [cytosol] + Nicotinamide adenine dinucleotide - reduced [cytosol] + Ubiquinone-8 [cytosol] → 3.5 H+ [extracellular space] + Nicotinamide adenine dinucleotide [cytosol] + Ubiquinol-8 [cytosol]
   Genes: k79_83_102 and k79_83_103 and k79_83_111

4. Succinyl-coA reductase (NADPH), EC 1.2.1.76
   H+ + Nicotinamide adenine dinucleotide phosphate - reduced + Succinyl-CoA ⇌ Coenzyme A + Nicotinamide adenine dinucleotide phosphate + Succinic semialdehyde  (cytosol)
   Genes: k79_83_32